Path2Models BMID000000141524: Synthesis and degradation of ketone bodies
Organism: Thiomonas intermedia (strain K12)
4 reactions and 9 genes.
The model assigns no subsystems; reactions are grouped by the KEGG pathway of their KEGG reaction, so a group may be only a fragment of its pathway. Arrows are two-way because the pipeline did not curate directions.

- CoA + acetoacetyl-CoA(4-) <=> 2 acetyl-CoA(4-) in the intracellular. Acetyl-CoA:acetyl-CoA C-acetyltransferase (EC 2.3.1.16, 2.3.1.9), encoded by Tint_1316 or Tint_1594 or Tint_2730.
- acetoacetate + acetyl-CoA(4-) <=> (3S)-3-hydroxy-3-methylglutaryl-CoA(5-) in the intracellular. (S)-3-hydroxy-3-methylglutaryl-CoA acetoacetate-lyase (acetyl-CoA-forming) (EC 4.1.3.4), encoded by Tint_2717 or MetaCyc_GH6C_2758_MONOMER.
- (R)-3-hydroxybutanoate + NAD(+) <=> H(+) + NADH(2-) + acetoacetate in the intracellular. (R)-3-Hydroxybutanoate:NAD+ oxidoreductase (EC 1.1.1.30), encoded by Tint_0677 or MetaCyc_GH6C_684_MONOMER.
- H(+) + acetoacetate <=> CO(2) + acetone in the intracellular. Acetoacetate carboxy-lyase (acetone-forming) (EC 4.1.1.4), encoded by Tint_0561 or MetaCyc_GH6C_568_MONOMER.

Genes: Tint_1316, Tint_1594, Tint_2730, Tint_2717, MetaCyc_GH6C_2758_MONOMER, Tint_0561, MetaCyc_GH6C_568_MONOMER, Tint_0677, MetaCyc_GH6C_684_MONOMER